Fatty acid elongation in Methylobacterium nodulans (strain ORS2060 / LMG 21967)
Subsystem of Path2Models BMID000000141570, a genome-scale metabolic model of Methylobacterium nodulans (strain ORS2060 / LMG 21967). It holds 21 reactions and 44 genes.
The model assigns no subsystems; reactions are grouped by the KEGG pathway of their KEGG reaction, so a group may be only a fragment of its pathway. Arrows are two-way because the pipeline did not curate directions.

- CoA + 3-oxohexanoyl-CoA ⇌ acetyl-CoA(4-) + butanoyl-CoA in the intracellular. butanoyl-CoA:acetyl-CoA C-butanoyltransferase (EC 2.3.1.155, 2.3.1.16, 2.3.1.9), encoded by Mnod_3077 or Mnod_3980 or Mnod_4781 or Mnod_5240 or Mnod_5443 or Mnod_5917 or Mnod_6744 or Mnod_7471.
- H(+) + NADH(2-) + 3-oxohexanoyl-CoA ⇌ (S)-3-hydroxyhexanoyl-CoA + NAD(+) in the intracellular. (S)-hydroxyhexanoyl-CoA:NAD+ oxidoreductase (EC 1.1.1.211, 1.1.1.35), encoded by Mnod_3360 or Mnod_5242 or Mnod_5442.
- H2O + trans-hex-2-enoyl-CoA ⇌ (S)-3-hydroxyhexanoyl-CoA in the intracellular. (S)-Hydroxyhexanoyl-CoA hydro-lyase (EC 4.2.1.-, 4.2.1.17, 4.2.1.74), encoded by Mnod_0153 or Mnod_5242 or Mnod_7569.
- H(+) + NADH(2-) + 3-oxooctanoyl-CoA ⇌ (S)-3-hydroxyoctanoyl-CoA + NAD(+) in the intracellular. (S)-hydroxyoctanoyl-CoA:NAD+ oxidoreductase (EC 1.1.1.211, 1.1.1.35), encoded by Mnod_3360 or Mnod_5242 or Mnod_5442.
- H2O + trans-oct-2-enoyl-CoA ⇌ (S)-3-hydroxyoctanoyl-CoA in the intracellular. (S)-Hydroxyoctanoyl-CoA hydro-lyase (EC 4.2.1.17, 4.2.1.74), encoded by Mnod_0153 or Mnod_5242 or Mnod_7569.
- H(+) + NADH(2-) + 3-oxodecanoyl-CoA ⇌ (S)-3-hydroxydecanoyl-CoA + NAD(+) in the intracellular. (S)-hydroxydecanoyl-CoA:NAD+ oxidoreductase (EC 1.1.1.211, 1.1.1.35), encoded by Mnod_3360 or Mnod_5242 or Mnod_5442.
- H2O + trans-dec-2-enoyl-CoA ⇌ (S)-3-hydroxydecanoyl-CoA in the intracellular. (S)-Hydroxydecanoyl-CoA hydro-lyase (EC 4.2.1.17, 4.2.1.74), encoded by Mnod_0153 or Mnod_5242 or Mnod_7569 or MetaCyc_GCZK_8549_MONOMER or MetaCyc_GCZK_8754_MONOMER or MetaCyc_GCZK_147_MONOMER or MetaCyc_GCZK_154_MONOMER or MetaCyc_GCZK_659_MONOMER or MetaCyc_GCZK_815_MONOMER or MetaCyc_GCZK_1171_MONOMER or MetaCyc_GCZK_1215_MONOMER or MetaCyc_GCZK_2796_MONOMER or MetaCyc_GCZK_2866_MONOMER or MetaCyc_GCZK_3308_MONOMER or MetaCyc_GCZK_3327_MONOMER or MetaCyc_GCZK_3387_MONOMER or MetaCyc_GCZK_3391_MONOMER or MetaCyc_GCZK_3508_MONOMER or MetaCyc_GCZK_4018_MONOMER or MetaCyc_GCZK_5582_MONOMER or MetaCyc_GCZK_6528_MONOMER or MetaCyc_GCZK_7656_MONOMER.
- H(+) + NADH(2-) + 3-oxolauroyl-CoA ⇌ (S)-3-hydroxylauroyl-CoA + NAD(+) in the intracellular. (S)-3-hydroxydodecanoyl-CoA:NAD+ oxidoreductase (EC 1.1.1.211, 1.1.1.35), encoded by Mnod_3360 or Mnod_5242 or Mnod_5442.
- H2O + trans-dodec-2-enoyl-CoA(4-) ⇌ (S)-3-hydroxylauroyl-CoA in the intracellular. (S)-3-Hydroxydodecanoyl-CoA hydro-lyase (EC 4.2.1.17, 4.2.1.74), encoded by Mnod_0153 or Mnod_5242 or Mnod_7569.
- H(+) + NADH(2-) + 3-oxotetradecanoyl-CoA ⇌ (S)-3-hydroxytetradecanoyl-CoA + NAD(+) in the intracellular. (S)-3-Hydroxytetradecanoyl-CoA:NAD+ oxidoreductase (EC 1.1.1.211, 1.1.1.35), encoded by Mnod_3360 or Mnod_5242 or Mnod_5442.
- H2O + trans-tetradec-2-enoyl-CoA ⇌ (S)-3-hydroxytetradecanoyl-CoA in the intracellular. (S)-3-Hydroxytetradecanoyl-CoA hydro-lyase (EC 4.2.1.17, 4.2.1.74), encoded by Mnod_0153 or Mnod_5242 or Mnod_7569.
- H(+) + NADH(2-) + 3-oxopalmitoyl-CoA(4-) ⇌ NAD(+) + (S)-3-hydroxypalmitoyl-CoA in the intracellular. (S)-3-Hydroxyhexadecanoyl-CoA:NAD+ oxidoreductase (EC 1.1.1.211, 1.1.1.35), encoded by Mnod_3360 or Mnod_5242 or Mnod_5442.
- H2O + (E)-hexadec-2-enoyl-CoA ⇌ (S)-3-hydroxypalmitoyl-CoA in the intracellular. (S)-3-Hydroxyhexadecanoyl-CoA hydro-lyase (EC 4.2.1.17, 4.2.1.74), encoded by Mnod_0153 or Mnod_5242 or Mnod_7569.
- H(+) + (E)-hexadec-2-enoyl-CoA + NADPH ⇌ NADP(+) + palmitoyl-CoA in the intracellular. hexadecanoyl-CoA:NADP+ trans-2-oxidoreductase (EC 1.3.1.38, 1.3.1.8), encoded by Mnod_1203 or Mnod_4418 or Mnod_4672 or Mnod_6788.
- H(+) + NADPH + trans-tetradec-2-enoyl-CoA ⇌ myristoyl-CoA(4-) + NADP(+) in the intracellular. trans-Tetradec-2-enoyl-CoA reductase (EC 1.3.1.38, 1.3.1.8), encoded by Mnod_1203 or Mnod_4418 or Mnod_4672 or Mnod_6788.
- H(+) + NADPH + trans-dodec-2-enoyl-CoA(4-) ⇌ lauroyl-CoA(4-) + NADP(+) in the intracellular. trans-Dodec-2-enoyl-CoA reductase (EC 1.3.1.38, 1.3.1.8), encoded by Mnod_1203 or Mnod_4418 or Mnod_4672 or Mnod_6788.
- H(+) + trans-dec-2-enoyl-CoA + NADPH ⇌ decanoyl-CoA + NADP(+) in the intracellular. trans-Dec-2-enoyl-CoA reductase (EC 1.3.1.38, 1.3.1.8), encoded by Mnod_1203 or Mnod_4418 or Mnod_4672 or Mnod_6788.
- H(+) + NADPH + trans-oct-2-enoyl-CoA ⇌ octanoyl-CoA(4-) + NADP(+) in the intracellular. trans-Oct-2-enoyl-CoA reductase (EC 1.3.1.38, 1.3.1.8), encoded by Mnod_1203 or Mnod_4418 or Mnod_4672 or Mnod_6788.
- H(+) + NADPH + trans-hex-2-enoyl-CoA ⇌ NADP(+) + hexanoyl-CoA in the intracellular. trans-Hex-2-enoyl-CoA reductase (EC 1.3.1.38, 1.3.1.8), encoded by Mnod_1203 or Mnod_4418 or Mnod_4672 or Mnod_6788.
- H(+) + trans-2,3-didehydroacyl-CoA + NADPH ⇌ acyl-CoA + NADP(+) in the intracellular. acyl-CoA:NADP+ 2-oxidoreductase (EC 1.3.1.37, 1.3.1.38, 1.3.1.8, 1.3.1.93), encoded by MetaCyc_GCZK_39_MONOMER.
- H2O + palmitoyl-CoA ⇌ H(+) + palmitate + CoA in the intracellular. Palmitoyl-CoA hydrolase (EC 3.1.2.2, 3.1.2.22), encoded by Mnod_0030 or Mnod_6721 or Mnod_1819 or Mnod_1776 or Mnod_0297 or Mnod_5833 or MetaCyc_GCZK_1833_MONOMER.

Genes: Mnod_3077, Mnod_3980, Mnod_4781, Mnod_5240, Mnod_5443, Mnod_5917, Mnod_6744, Mnod_7471, Mnod_3360, Mnod_5242, Mnod_5442, Mnod_0153, Mnod_7569, MetaCyc_GCZK_8549_MONOMER, MetaCyc_GCZK_8754_MONOMER, MetaCyc_GCZK_147_MONOMER, MetaCyc_GCZK_154_MONOMER, MetaCyc_GCZK_659_MONOMER, MetaCyc_GCZK_815_MONOMER, MetaCyc_GCZK_1171_MONOMER, MetaCyc_GCZK_1215_MONOMER, MetaCyc_GCZK_2796_MONOMER, MetaCyc_GCZK_2866_MONOMER, MetaCyc_GCZK_3308_MONOMER, MetaCyc_GCZK_3327_MONOMER, MetaCyc_GCZK_3387_MONOMER, MetaCyc_GCZK_3391_MONOMER, MetaCyc_GCZK_3508_MONOMER, MetaCyc_GCZK_4018_MONOMER, MetaCyc_GCZK_5582_MONOMER, MetaCyc_GCZK_6528_MONOMER, MetaCyc_GCZK_7656_MONOMER, Mnod_0030, Mnod_6721, Mnod_1819, Mnod_1776, Mnod_0297, Mnod_5833, MetaCyc_GCZK_1833_MONOMER, Mnod_1203, Mnod_4418, Mnod_4672, Mnod_6788, MetaCyc_GCZK_39_MONOMER